One subsystem of Lactobacillus casei LOCK919 (Tjmoutinho/Lactobacillus), a genome-scale metabolic model of Lacticaseibacillus casei LOCK919: 10 reactions and 9 genes.
The model file names no subsystems; reactions are grouped by the subsystem or pathway that their identifiers have in BiGG, VMH, KEGG or MetaCyc, so a group may be only a fragment of its pathway.

1. sn-Glycero-3-phosphocholine glycerophosphohydrolase, EC 3.1.4.2, 3.1.4.46
   H2O + Glycerophosphocholine → H+ + Glycerol-3-phosphate + Choline  (cytosol)
   Genes: 1318635_._3_._peg_._1858 or 1318635_._3_._peg_._2952 or 1318635_._3_._peg_._915

2. sn-Glycerol-3-phosphate:NADP+ 2-oxidoreductase, EC 1.1.1.94
   NADP + Glycerol-3-phosphate ⇌ NADPH + H+ + Glycerone-phosphate  (cytosol)
   Genes: 1318635_._3_._peg_._1055 or 1318635_._3_._peg_._1055

3. sn-Glycerol-3-phosphate:NAD+ 2-oxidoreductase, EC 1.1.1.8, 1.1.1.94
   NAD + Glycerol-3-phosphate ⇌ NADH + H+ + Glycerone-phosphate  (cytosol)
   Genes: 1318635_._3_._peg_._1055 or 1318635_._3_._peg_._1055

4. Acyl-CoA:glycerone-phosphate O-acyltransferase, EC 2.3.1.42
   Glycerone-phosphate + Acyl-CoA ⇌ CoA + Acylglycerone phosphate  (cytosol)
   Genes: 1318635_._3_._peg_._569

5. sn-Glycerol-3-phosphate:(acceptor) 2-oxidoreductase, EC 1.1.5.3, 1.1.99.5
   FAD + H+ + Glycerol-3-phosphate ⇌ Glycerone-phosphate + FADH2  (cytosol)
   Genes: 1318635_._3_._peg_._759

6. sn-Glycero-3-phosphoethanolamine glycerophosphohydrolase, EC 3.1.4.2, 3.1.4.46
   H2O + Glycerophosphoethanolamine ⇌ H+ + Glycerol-3-phosphate + Aminoethanol  (cytosol)
   Genes: 1318635_._3_._peg_._1858 or 1318635_._3_._peg_._2952 or 1318635_._3_._peg_._915

7. CTP:sn-glycerol-3-phosphate cytidylyltransferase, EC 2.7.7.39
   CTP + Glycerol-3-phosphate → PPi + CDPglycerol  (cytosol)

8. ethanolamine ammonia-lyase (acetaldehyde-forming), EC 4.3.1.7
   Aminoethanol ⇌ NH3 + Acetaldehyde  (cytosol)
   Genes: 1318635_._3_._peg_._1235

9. ATP:choline phosphotransferase, EC 2.7.1.32
   ATP + Choline ⇌ ADP + H+ + Phosphocholine  (cytosol)
   Genes: 1318635_._3_._peg_._1624

10. CTP:ethanolamine-phosphate cytidylyltransferase, EC 2.7.7.14
   CTP + Phosphoethanolamine ⇌ PPi + CDPethanolamine  (cytosol)
   Genes: 1318635_._3_._peg_._1811

Subsystem: Glycerophospholipid metabolism